1263762.3 (emmamglass/Bacterial_Pathogens_GENRE_Database), a genome-scale metabolic model of Mycoplasmoides pneumoniae 85084: subsystems with one or two reactions
The model file names no subsystems; reactions are grouped by the subsystem or pathway that their identifiers have in BiGG, VMH, KEGG or MetaCyc, so a group may be only a fragment of its pathway.
Gene identifiers with a prefix, such as mpn:MPN082, appear to be sequence matches in KEGG and can belong to other species.

Carbon fixation in photosynthetic organisms
1. Transketolase, Putative (rxn31366_c), EC 2.2.1.1
   D-fructose-6-phosphate + Glyceraldehyde3-phosphate ⇌ D-Xylulose5-phosphate + D-Erythrose4-phosphate  (cytosol)
   Genes: mpn:MPN082
2. Sedoheptulose 1,7-Bisphosphate D-Glyceraldehyde-3-Phosphate-Lyase (rxn31868_c), EC 4.1.2.-, 4.1.2.13
   Glycerone-phosphate + D-Erythrose4-phosphate ⇌ Sedoheptulose 1,7-bisphosphate  (cytosol)
   Genes: mpn:MPN025

Biosynthesis of ansamycins
1. 1-deoxy-1-imino-D-erythrose 4-phosphate synthase (rxn38499_c), EC 2.2.1.1
   ribose-5-phosphate + Aminofructose 6-phosphate ⇌ Iminoerythrose 4-phosphate + Sedoheptulose7-phosphate  (cytosol)
   Genes: mpn:MPN082

Metabolism of xenobiotics by cytochrome P450
1. Trichloroethanol:NAD+ oxidoreductase (rxn32682_c), EC 1.1.1.1
   NADH + Chloral hydrate + H+ ⇌ Trichloroethanol + H2O + NAD  (cytosol)
   Genes: phb:HYN04_09505

Naphthalene degradation
1. Alcohol:Nad+ Oxidoreductase (rxn31891_c), EC 1.1.1.1
   (2-Naphthyl)methanol + NAD ⇌ 2-Naphthaldehyde + NADH + H+  (cytosol)
   Genes: phb:HYN04_09505
2. 1-Hydroxymethylnaphthalene:Nad+ Oxidoreductase (rxn04726_c), EC 1.1.1.1
   1-Naphthalenemethanol + NAD ⇌ 1-Naphthaldehyde + NADH + H+  (cytosol)
   Genes: phb:HYN04_09505

Fatty Acid Degradation
1. primary_alcohol:NAD+ oxidoreductase (rxn05871_c), EC 1.1.1.1, 1.1.1.71
   1-Alcohol + NAD ⇌ RCHO + NADH + H+  (cytosol)
   Genes: phb:HYN04_09505
2. Probable Enoyl-Coa Hydratase/Isomerase (rxn34630_c), EC 4.2.1.-, 4.2.1.17, 4.2.1.55
   Crotonyl-CoA + H2O ⇌ (S)-3-Hydroxybutyryl-CoA  (cytosol)
   Genes: dex:HWD60_13890

Tyrosine metabolism
1. 3,4-Dihydroxyphenylglycolaldehyde Reductase (rxn38318_c), EC 1.1.1.1
   3,4-Dihydroxymandelaldehyde + NADH + H+ ⇌ 3,4-Dihydroxyphenylethyleneglycol + NAD  (cytosol)
   Genes: phb:HYN04_09505

Retinol metabolism
1. Retinol Dehydrogenase (rxn32074_c), EC 1.1.1.1, 1.1.1.105
   Retinol + NAD ⇌ Retinal + NADH + H+  (cytosol)
   Genes: phb:HYN04_09505

glycerol degradation V
1. Phosphoenolpyruvate:glycerone phosphotransferase (rxn00745_c), EC 2.7.1.121
   Phosphoenolpyruvate + Glycerone → Pyruvate + Glycerone-phosphate  (cytosol)
   Genes: amy:ADJ76_02425

Nitrogen metabolism
1. Nitrous-Oxide:Ferricytochrome-C Oxidoreductase (rxn05801_c), EC 1.7.2.5
   2 NO + AH2 ⇌ Nitrous oxide + H2O + A  (cytosol)
   Genes: nfn:NFRAN_0546
2. ATP:carbamate phosphotransferase (rxn01016_c), EC 2.7.2.2
   Carbamate + ATP ⇌ ADP + Carbamoylphosphate  (cytosol)
   Genes: mpn:MPN307 or haxi:HAALTHF_04080n

N-Glycan biosynthesis
1. GDPmannose:dolichyl-phosphate O-beta-D-mannosyltransferase (rxn05918_c), EC 2.4.1.83
   GDP-mannose + Dolichyl phosphate + H+ ⇌ Dolichyl phosphate D-mannose + GDP  (cytosol)
   Genes: nir:NSED_09940

molybdenum cofactor biosynthesis
1. Adenylyl-Molybdopterin:Molybdate Molybdate Transferase (Amp-Forming) (rxn16583_c), EC 2.10.1.1
   Molybdate + 5'-O-{[({[(5aR,8R,9aR)-2-amino-4-oxo-6-sulfanyl-7-sulfido-3,5,5a,8,9a,10-hexahydro-4H-pyrano[3,2-g]pteridin-8-yl]methoxy}phosphinato)oxy]phosphinato}adenosine + H+ ⇌ Mo-molybdopterin + H2O + AMP  (cytosol)
   Genes: iva:Isova_2221 or aai:AARI_04680

pyruvate fermentation to acetate and lactate I
1. Pyruvate Dehydrogenase (rxn30418_c), EC 1.2.1.-, 1.2.1.M10, 1.2.4.1
   NAD + CoA + Pyruvate ⇌ CO2 + Acetyl-CoA + NADH  (cytosol)
   Genes: mpn:MPN390 or mpn:MPN392 or mpn:MPN391 or mpn:MPN393

Glyoxylate and dicarboxylate metabolism
1. Aminomethyltransferase (rxn19763_c), EC 1.4.4.2, 1.8.1.4, 2.1.2.10
   NAD + Glycine + Tetrahydrofolate ⇌ NH3 + 5-10-Methylenetetrahydrofolate + NADH + CO2  (cytosol)
   Genes: mpn:MPN390

superpathway of cytosolic glycolysis (plants), pyruvate dehydrogenase and TCA cycle
1. 2-Oxoglutarate dehydrogenase complex (rxn17745_c), EC 1.2.1.M9, 1.2.4.2, 1.8.1.4
   2-Oxoglutarate + NAD + CoA ⇌ Succinyl-CoA + NADH + CO2  (cytosol)
   Genes: mpn:MPN390

Sulfur metabolism
1. 3'-Phospho-5'-Adenylyl Sulfate 3'-Phosphohydrolase (rxn33222_c), EC 3.1.3.7
   H2O + 3-phosphoadenylylsulfate → Phosphate + APS  (cytosol)
   Genes: mpn:MPN140 or mpn:MPN549

Taurine and hypotaurine metabolism
1. Acetyl-Coa:Phosphate Acetyltransferase (rxn34298_c), EC 2.3.1.8
   Phosphate + Acetyl-CoA ⇌ Acetylphosphate + CoA  (cytosol)
   Genes: mpj:MPNE_0501
2. Acetate Kinase (Ec:2.7.2.1) (rxn34299_c), EC 2.7.2.15
   Acetate + ATP ⇌ ADP + Acetylphosphate  (cytosol)
   Genes: mpn:MPN533

Sphingolipid metabolism
1. Acylneuraminyl hydrolase (rxn15443_c), EC 3.2.1.18
   Cerebroside + 5-acetamido-3,5-dideoxy-D-glycero-beta-D-galacto-non-2-ulopyranosonate ⇌ GM4 + H2O  (cytosol)
   Genes: bbp:BBPR_1793

beta-Alanine metabolism
1. 3-Hydroxypropionyl-CoA hydro-lyase (rxn32064_c), EC 4.2.1.116, 4.2.1.17
   3-Hydroxypropanoyl-CoA ⇌ Acrylyl-CoA + H2O  (cytosol)
   Genes: dex:HWD60_13890

unsaturated, even numbered fatty acid beta-oxidation
1. Atech2 (rxn32636_c), EC 4.2.1.119, 4.2.1.17, 4.2.1.55
   3-Hydroxybutanoyl-CoA ⇌ H2O + Crotonyl-CoA  (cytosol)
   Genes: dex:HWD60_13890

Vitamin B6 metabolism
1. pyridoxine 5'-phosphate synthase (rxn04070_c), EC 2.6.99.2
   3-Amino-2-oxopropyl phosphate + 1-deoxy-D-xylulose5-phosphate → Pyridoxine phosphate + 2 H2O + Phosphate + H+  (cytosol)
   Genes: tmai:FVE67_08010
2. Atp:Pyridoxine 5'-Phosphotransferase (rxn01396_c), EC 2.7.1.-, 2.7.1.35
   ATP + Pyridoxol ⇌ ADP + H+ + Pyridoxine phosphate  (cytosol)

Ascorbate and aldarate metabolism
1. rxn07486 (rxn07486_c), EC 2.7.1.69
   L-Ascorbate + Protein N-pros-phosphohistidine ⇌ L-Ascorbate 6-phosphate + Protein histidine  (cytosol)
   Genes: mpn:MPN494 or mpn:MPN495 or mpn:MPN496

Pantothenate and CoA biosynthesis
1. CoA:apo-[acyl-carrier-protein] pantetheinephosphotransferase (rxn06023_c), EC 2.7.8.-, 2.7.8.7
   apo-ACP + CoA ⇌ Adenosine 3-5-bisphosphate + ACP  (cytosol)
   Genes: mpn:MPN298

Terpenoid backbone biosynthesis
1. 2-C-methyl-D-erythritol 2,4-cyclodiphosphate synthase (rxn28646_c), EC 4.6.1.12
   2-C-methyl-D-erythritol2-4-cyclodiphosphate + CMP → 2-phospho-4--cytidine5-diphospho-2-C-methyl-D-erythritol  (cytosol)
   Genes: tta:Theth_0375

Alanine, aspartate and glutamate metabolism
1. GLUN (rxn30680_c), EC 3.5.1.2, 3.5.1.38, 6.3.5.4
   H2O + L-Glutamine → NH3 + L-Glutamate  (cytosol)
   Genes: haxi:HAALTHF_04080n
2. L-aspartate:L-glutamine amido-ligase (AMP-forming) (rxn00416_c), EC 6.3.5.4
   H2O + ATP + L-Aspartate + L-Glutamine → PPi + AMP + L-Glutamate + 2 H+ + L-Asparagine  (cytosol)

Phenylalanine, tyrosine and tryptophan biosynthesis
1. L-arogenate:2-oxoglutarate aminotransferase (rxn37694_c), EC 2.6.1.57, 2.6.1.78
   Oxaloacetate + Pretyrosine ⇌ Prephenate + L-Aspartate  (cytosol)
   Genes: mdv:C5Q96_00430
2. ANPRT (rxn38274_c), EC 2.4.2.18
   Anthranilate + PRPP → N-5-phosphoribosyl-anthranilate + PPi + H+  (cytosol)
   Genes: daa:AKL17_1428

Lipoic acid metabolism
1. ATP:lipoate adenylyltransferase (rxn15699_c), EC 2.7.7.63
   (R)-Lipoic acid + ATP → PPi + Lipoyl-AMP  (cytosol)
   Genes: mpn:MPN389
2. rxn07585 (rxn07585_c), EC 2.7.7.63
   Lipoyl-AMP + Apoprotein ⇌ Protein N6-(lipoyl)lysine + AMP + 2 H+  (cytosol)
   Genes: mpn:MPN389

Citrate cycle (TCA cycle)
1. Complex_II (rxn30643_c), EC 1.3.5.1
   Q + Succinate ⇌ QH2 + Fumarate  (cytosol)
   Genes: lpl:lp_3491

Styrene degradation
1. Acrylamidase (rxn38278_c), EC 3.5.1.4
   Acrylamide + H2O → Acrylate + NH3  (cytosol)
   Genes: lagg:B0E33_10030

Tryptophan metabolism
1. Indole Acetamide Hydrolase (rxn38702_c), EC 3.5.1.4
   Indole-3-acetamide + H2O → Indoleacetate + NH3  (cytosol)
   Genes: lagg:B0E33_10030

Aminobenzoate degradation
1. Acylamide aminohydrolase (rxn03869_c), EC 3.5.1.4
   Benzamide + H2O → Benzoate + NH3  (cytosol)
   Genes: lagg:B0E33_10030

Lysine biosynthesis
1. UDP-N-acetylmuramoyl-L-alanyl-D-glutamyl-meso-2,6-diaminopimeloyl-D-alanyl-D-alanine synthetase (rxn13914_c), EC 6.3.2.10, 6.3.2.15
   Ala-Ala + UDP-N-acetylmuramoyl-L-alanyl-D-gamma-glutamyl-meso-2-6-diaminopimelate + ATP ⇌ UDP-N-acetylmuramoyl-L-alanyl-D-glutamyl-6-carboxy-L-lysyl-D-alanyl- D-alanine + ADP + Phosphate + H+  (cytosol)
   Genes: thu:AC731_011185

Peptidoglycan biosynthesis
1. Udp-N-Acetylmuramoyl-L-Alanyl-D-Glutamyl-L-Lysine:Alanyl-D-Alanine Ligase (Adp-Forming) (rxn03140_c), EC 6.3.2.10
   UDP-N-acetylmuramoyl-L-alanyl-D-glutamyl-L-lysine + ATP + Ala-Ala ⇌ UDP-N-acetylmuramoyl-L-alanyl-D-glutamyl-L-lysyl-D-alanyl-D-alanine + ADP + Phosphate + H+  (cytosol)
   Genes: thu:AC731_011185

superpathway of histidine, purine, and pyrimidine biosynthesis
1. rxn46468_c, EC 2.1.3.2
   Phosphate + H+ → L-Aspartate + Carbamoylphosphate  (cytosol)

archaetidylserine and archaetidylethanolamine biosynthesis
1. rxn46348_c, EC 1.3.1.101
   8 NAD(P)+ + (2S)-2,3-bis{[(3R,7R,11R)-3,7,11,15-tetramethylhexadecyl]oxy}propyl phosphate ⇌ 2,3-Bis-O-(geranylgeranyl)glycerol 1-phosphate + 8 NADH-P-OR-NOP + 8 H+  (cytosol)
2. rxn45744_c
   16 Oxidized-ferredoxins + (2S)-2,3-bis{[(3R,7R,11R)-3,7,11,15-tetramethylhexadecyl]oxy}propyl phosphate ⇌ 16 H+ + 2,3-Bis-O-(geranylgeranyl)glycerol 1-phosphate + 16 Reduced-ferredoxins  (cytosol)

4-aminophenol degradation
1. benzene-1,4-diol synthase (rxn42899_c), EC 3.5.4.-
   p-Aminophenol + H2O + H+ ⇌ NH3 + Quinol  (cytosol)

yersiniabactin biosynthesis
1. rxn44229_c
   Malonyl-CoA + (salicyl)adenylate + 6 NADPH + 3 S-Adenosyl-L-methionine + 3 H+ + 3 L-Cysteine ⇌ Yersiniabactin + 8 H2O + 6 NADP + CoA + AMP  (cytosol)
2. yersiniabactin synthase (rxn21403_c)
   (salicyl)adenylate + NADPH + 3 S-Adenosyl-L-methionine + 8 H+ + Malonyl-CoA + 3 L-Cysteine → Yersiniabactin + 8 H2O + NADP + CoA + AMP + 3 S-Adenosyl-homocysteine  (cytosol)

Inositol phosphate metabolism
1. CDPdiacylglycerol:myo-inositol 3-phosphatidyltransferase (rxn06046_c), EC 2.7.8.11
   L-Inositol + CDP-diacylglycerol ⇌ 1-Phosphatidyl-myo-inositol + CMP + H+  (cytosol)
2. 1-Phosphatidyl-D-myo-inositol inositolphosphohydrolase (rxn06362_c), EC 3.1.4.3, 4.6.1.13
   H2O + 1-Phosphatidyl-myo-inositol ⇌ H+ + Inositol 1-phosphate + 1,2-Diacyl-sn-glycerol  (cytosol)

Cyanoamino acid metabolism
1. Cysteine hydrogen-sulfide-lyase (adding HCN) (rxn15369_c), EC 4.4.1.9
   HCN + L-Cysteine ⇌ H2S + L-3-Cyanoalanine + H+  (cytosol)
2. L-Asparagine Hydro-Lyase (3-Cyanoalanine-Forming) (rxn00937_c), EC 4.2.1.65
   L-Asparagine ⇌ H2O + L-3-Cyanoalanine  (cytosol)

nitrogen fixation I (ferredoxin)
1. NITROGENASE-RXN (rxn20289_c), EC 1.18.6.1
   16 H2O + 16 ATP + N2 + 8 Reduced-ferredoxins ⇌ 16 ADP + 16 Phosphate + 2 NH3 + 6 H+ + H2 + 8 Oxidized-ferredoxins  (cytosol)

Folate biosynthesis
1. Tetrahydrofolyl-[Glu](n):L-glutamate gamma-ligase (ADP-forming) (rxn15454_c), EC 6.3.2.17
   ATP + L-Glutamate ⇌ ADP + Phosphate + THF-L-glutamate  (cytosol)
2. Tetrahydropteroyl-Poly-Gamma-Glutamate Gamma-Glutamylhydrolase (rxn06628_c), EC 3.4.19.9
   THF-L-glutamate ⇌ Poly-L-glutamate + Tetrahydrofolate  (cytosol)

phosphatidylcholine biosynthesis VI
1. Phosphatidylcholine Synthase (rxn17723_c), EC 2.7.8.24
   CDP-DAG + Choline ⇌ Lecithin + CMP + H+  (cytosol)
2. rxn40612_c, EC 2.7.8.24
   Choline + CDP-DAG ⇌ CMP + H+  (cytosol)

L-tyrosine degradation III
1. rxn45449_c
   L-Alanine → Pyruvate + L-Tyrosine  (cytosol)

nitrite-dependent anaerobic methane oxidation
1. R09996 (rxn16842_c)
   2 NO ⇌ O2 + N2  (cytosol)

superpathway of coenzyme A biosynthesis III (mammals)
1. type III pantothenate kinase (rxn42076_c), EC 2.7.1.33
   ADP + H+ → PAN + ATP  (cytosol)

L-asparagine biosynthesis II
1. Asparagine Synthetase (rxn29993_c), EC 6.3.1.1, 6.3.5.4
   ATP + NH3 + L-Aspartate → PPi + AMP + 2 H+ + L-Asparagine  (cytosol)

hydrogen production I
1. bifurcating [FeFe] hydrogenase (rxn22535_c), EC 1.12.1.4
   NAD + 2 H2 + 2 Oxidized-ferredoxins ⇌ NADH + 3 H+ + 2 Reduced-ferredoxins  (cytosol)

adenine salvage
1. Adenine Deaminase (rxn29986_c), EC 3.5.4.2
   H2O + H+ + Adenine ⇌ NH3 + HYXN  (cytosol)

lovastatin biosynthesis
1. Acyl-Coa:Malonyl-Coa C-Acyltransferase (Decarboxylating, Oxoacyl- And Enoyl-Reducing, Thioester-Hydrolysing) (rxn07217_c), EC 2.3.1.161
   11 NADPH + S-Adenosyl-L-methionine + Acetyl-CoA + 18 H+ + 8 Malonyl-CoA → 6 H2O + 11 NADP + 9 CoA + 8 CO2 + S-Adenosyl-homocysteine + Dihydromonacolin L  (cytosol)

L-phenylalanine degradation III
1. rxn48224_c
   L-Alanine → Pyruvate + L-Phenylalanine  (cytosol)

nitrogen fixation II (flavodoxin)
1. Reduced Flavodoxin:Dinitrogen Oxidoreductase (Atp-Hydrolysing) (rxn20288_c), EC 1.19.6.1
   H2O + ATP + 7 H+ + N2 + 6 Reduced-flavodoxins ⇌ ADP + Phosphate + 2 NH3 + 6 Oxidized-flavodoxins  (cytosol)

iron reduction and absorption
1. RXN-9458.ce (rxn25583_c)
   2 Fe2+ [extracellular] ⇌ 2 Fe2+ [cytosol]

superpathway of L-aspartate and L-asparagine biosynthesis
1. L-Aspartase (rxn29994_c), EC 3.5.1.38, 4.3.1.1
   L-Aspartate ⇌ NH3 + Fumarate  (cytosol)

6'-dechloromelleolide F biosynthesis
1. rxn43925_c
   Acetyl-CoA + 3 H+ + 3 Malonyl-CoA + ACP ⇌ H2O + 4 CoA + 3 CO2  (cytosol)

trichloroethene degradation
1. rxn44874_c
   2 NADPH + O2 + Trichloroacetate ⇌ 2 NADP + 2 H+ + 3 Cl- + Oxalate  (cytosol)